Cardiolipin Biosynthesis CL(22:5(4Z,7Z,10Z,13Z,16Z)/18:1(9Z)/22:5(4Z,7Z,10Z,13Z,16Z)/18:2(9Z,12Z)) (SMP0072333, PW073349)

Organism: Mus musculus
Category: Metabolic

Summary:
Cardiolipin (CL) is an important component of the inner mitochondrial membrane where it constitutes about 20% of the total lipid composition. It is essential for the optimal function of numerous enzymes that are involved in mitochondrial energy metabolism (Wikipedia). Cardiolipin biosynthesis occurs mainly in the mitochondria, but there also exists an alternative synthesis route for CDP-diacylglycerol that takes place in the endoplasmic reticulum. This second route may supplement this pathway. All membrane-localized enzymes are coloured dark green in the image. First, dihydroxyacetone phosphate (or glycerone phosphate) from glycolysis is used by the cytosolic enzyme glycerol-3-phosphate dehydrogenase [NAD(+)] to synthesize sn-glycerol 3-phosphate. Second, the mitochondrial outer membrane enzyme glycerol-3-phosphate acyltransferase esterifies an acyl-group to the sn-1 position of sn-glycerol 3-phosphate to form 1-acyl-sn-glycerol 3-phosphate (lysophosphatidic acid or LPA). Third, the enzyme 1-acyl-sn-glycerol-3-phosphate acyltransferase converts LPA into phosphatidic acid (PA or 1,2-diacyl-sn-glycerol 3-phosphate) by esterifying an acyl-group to the sn-2 position of the glycerol backbone. PA is then transferred to the inner mitochondrial membrane to continue cardiolipin synthesis. Fourth, magnesium-dependent phosphatidate cytidylyltransferase catalyzes the conversion of PA into CDP-diacylglycerol. Fifth, CDP-diacylglycerol--glycerol-3-phosphate 3-phosphatidyltransferase synthesizes phosphatidylglycerophosphate (PGP). Sixth, phosphatidylglycerophosphatase and protein-tyrosine phosphatase dephosphorylates PGP to form phosphatidylglycerol (PG). Last, cardiolipin synthase catalyzes the synthesis of cardiolipin by transferring a phosphatidyl group from a second CDP-diacylglycerol to PG. It requires a divalent metal cation cofactor.

Reactions:
1. NADH + Dihydroxyacetone phosphate + Hydrogen Ion => NAD + Glycerol 3-phosphate; catalysed by Glycerol-3-phosphate dehydrogenase [NAD(+)], cytoplasmic (Gpd1)
2. Osbondoyl-CoA + Glycerol 3-phosphate => Coenzyme A + LPA(22:5(4Z,7Z,10Z,13Z,16Z)/0:0); catalysed by Glycerol-3-phosphate acyltransferase 1, mitochondrial (Gpam)
3. Oleoyl-CoA + LPA(22:5(4Z,7Z,10Z,13Z,16Z)/0:0) => Coenzyme A + PA(22:5(4Z,7Z,10Z,13Z,16Z)/18:1(9Z)); catalysed by 1-acyl-sn-glycerol-3-phosphate acyltransferase epsilon (Agpat5)
4. Transport: PA(22:5(4Z,7Z,10Z,13Z,16Z)/18:1(9Z)) [Mitochondrial Outer Membrane] => PA(22:5(4Z,7Z,10Z,13Z,16Z)/18:1(9Z)) [Mitochondrial Inner Membrane]
5. PA(22:5(4Z,7Z,10Z,13Z,16Z)/18:1(9Z)) + Cytidine triphosphate => CDP-DG(22:5(4Z,7Z,10Z,13Z,16Z)/18:1(9Z)) + Pyrophosphate; catalysed by Phosphatidate cytidylyltransferase 2 (Cds2); EC 2.7.7.41
6. CDP-DG(22:5(4Z,7Z,10Z,13Z,16Z)/18:1(9Z)) + Glycerol 3-phosphate => Cytidine monophosphate + PGP(22:5(4Z,7Z,10Z,13Z,16Z)/18:1(9Z)); catalysed by CDP-diacylglycerol--glycerol-3-phosphate 3-phosphatidyltransferase, mitochondrial (Pgs1); EC 2.7.8.5
7. Water + PGP(22:5(4Z,7Z,10Z,13Z,16Z)/18:1(9Z)) => PG(22:5(4Z,7Z,10Z,13Z,16Z)/18:1(9Z)) + Phosphate; catalysed by Phosphatidylglycerophosphatase and protein-tyrosine phosphatase 1 (Ptpmt1)
8. CDP-DG(22:5(4Z,7Z,10Z,13Z,16Z)/18:2(9Z,12Z)) + PG(22:5(4Z,7Z,10Z,13Z,16Z)/18:1(9Z)) => Cytidine monophosphate + CL(22:5(4Z,7Z,10Z,13Z,16Z)/18:1(9Z)/22:5(4Z,7Z,10Z,13Z,16Z)/18:2(9Z,12Z)); catalysed by Cardiolipin synthase (CMP-forming) (Crls1)

Linked pathways:
Glycolysis via Dihydroxyacetone phosphate

Proteins:
Glycerol-3-phosphate acyltransferase 1, mitochondrial (Gpam, Q61586); Phosphatidylglycerophosphatase and protein-tyrosine phosphatase 1 (Ptpmt1, Q66GT5); CDP-diacylglycerol--glycerol-3-phosphate 3-phosphatidyltransferase, mitochondrial (Pgs1, Q8BHF7); Phosphatidate cytidylyltransferase 2 (Cds2, Q99L43); 1-acyl-sn-glycerol-3-phosphate acyltransferase epsilon (Agpat5, Q9D1E8); Cardiolipin synthase (CMP-forming) (Crls1, Q80ZM8); Glycerol-3-phosphate dehydrogenase [NAD(+)], cytoplasmic (Gpd1, P13707)

Metabolites:
CDP-DG(22:5(4Z,7Z,10Z,13Z,16Z)/18:1(9Z)); CDP-DG(22:5(4Z,7Z,10Z,13Z,16Z)/18:2(9Z,12Z)); CL(22:5(4Z,7Z,10Z,13Z,16Z)/18:1(9Z)/22:5(4Z,7Z,10Z,13Z,16Z)/18:2(9Z,12Z)); Coenzyme A; Cytidine monophosphate; Cytidine triphosphate; Dihydroxyacetone phosphate; Glycerol 3-phosphate; Hydrogen Ion; LPA(22:5(4Z,7Z,10Z,13Z,16Z)/0:0); NAD; NADH; Oleoyl-CoA; Osbondoyl-CoA; PA(22:5(4Z,7Z,10Z,13Z,16Z)/18:1(9Z)); PG(22:5(4Z,7Z,10Z,13Z,16Z)/18:1(9Z)); PGP(22:5(4Z,7Z,10Z,13Z,16Z)/18:1(9Z)); Phosphate; Pyrophosphate; Water